One subsystem of Ruminococcus flavefaciens_17 (ewi-byte/CowmunityModel), a genome-scale metabolic model of Ruminococcus flavefaciens 17: 8 reactions and 5 genes.
The model file names no subsystems; reactions are grouped by the subsystem or pathway that their identifiers have in BiGG, VMH, KEGG or MetaCyc, so a group may be only a fragment of its pathway.

- 3 H2O + GTP -> PPi + Formate + 3 H+ + 2,5-Diamino-6-(5'-phosphoribosylamino)-4-pyrimidineone in the cytosol_0. GTP 7,8-8,9-dihydrolase (diphosphate-forming) (EC 3.5.4.25), encoded by fig|1030842.4.peg.490.
- H2O + H+ + 2,5-Diamino-6-(5'-phosphoribosylamino)-4-pyrimidineone -> NH3 + 5-Amino-6--5-phosphoribosylaminouracil in the cytosol_0. 2,5-Diamino-6-hydroxy-4-(5-phosphoribosylamino)-pyrimidine 2-aminohydrolase (EC 3.5.4.26), encoded by fig|1030842.4.peg.493 and fig|1030842.4.peg.493.
- NADP + 5-Amino-6--5-phosphoribitylaminouracil <-> NADPH + H+ + 5-Amino-6--5-phosphoribosylaminouracil in the cytosol_0. 5-amino-6-(5-phosphoribitylamino)uracil:NADP+ 1'-oxidoreductase (EC 1.1.1.193), encoded by fig|1030842.4.peg.493 or fig|1030842.4.peg.493.
- D-Ribulose5-phosphate -> Formate + H+ + 3-4-dihydroxy-2-butanone4-phosphate in the cytosol_0. D-ribulose 5-phosphate formate-lyase (L-3,4-dihydroxybutan-2-one 4-phosphate-forming) (EC 4.1.99.12), encoded by fig|1030842.4.peg.490 and fig|1030842.4.peg.490.
- 4--1-D-Ribitylamino-5-aminouracil + 3-4-dihydroxy-2-butanone4-phosphate <-> 2 H2O + Phosphate + H+ + 6-7-Dimethyl-8--1-D-ribityllumazine in the cytosol_0. 5-amino-6-(D-ribitylamino)uracil butanedionetransferase (EC 2.5.1.78), encoded by fig|1030842.4.peg.487.
- H+ + 2 6-7-Dimethyl-8--1-D-ribityllumazine -> Riboflavin + 4--1-D-Ribitylamino-5-aminouracil in the cytosol_0. 6,7-Dimethyl-8-(1-D-ribityl)lumazine:6,7-dimethyl-8-(1-D-ribityl)lumazine 2,3-butanediyltransferase (EC 2.5.1.9), encoded by fig|1030842.4.peg.492.
- ATP + Riboflavin <-> ADP + FMN + H+ in the cytosol_0. ATP:riboflavin 5'-phosphotransferase (EC 2.7.1.26), encoded by fig|1030842.4.peg.2467 and fig|1030842.4.peg.2467.
- ATP + FMN -> PPi + FAD in the cytosol_0. ATP:FMN adenylyltransferase (EC 2.7.7.2), encoded by fig|1030842.4.peg.2467 and fig|1030842.4.peg.2467.

Subsystem: Riboflavin metabolism